Glycerolipid metabolism in Porphyromonas gingivalis
Subsystem of 837.83 (emmamglass/reconstructor), a genome-scale metabolic model of Porphyromonas gingivalis. It holds 7 reactions and 7 genes.
The model file names no subsystems; reactions are grouped by the subsystem or pathway that their identifiers have in BiGG, VMH, KEGG or MetaCyc, so a group may be only a fragment of its pathway.
The model names genes by KEGG entries, such as pgi:PG_0085. These are probably homologs, not this organism's own genes.

1. Digalactosyl-diacylglycerol galactohydrolase (rxn15469_c), EC 3.2.1.22
   2,3-Di-O-acyl-1-O-(6-O-alpha-D-galactosyl-beta-D-galactosyl)-D- glycerol + H2O <=> MGDG + alpha-D-Galactose  (cytosol)
   Genes: pgi:PG_0085

2. Phosphatidylglycerol:Membrane-Derived-Oligosaccharide-D-Glucose Glycerophosphotransferase (rxn06850_c), EC 2.7.8.20
   Diglucosyl-diacylglycerol + Phosphatidylglycerol <=> Glycerophosphoglycoglycerolipid + 1,2-Diacyl-sn-glycerol  (cytosol)
   Genes: pswu:SY83_20815 or pana:BBH88_17135

3. Diacylglycerol Acylhydrolase (rxn15536_c), EC 3.1.1.3, 3.1.1.79
   H2O + 1,2-Diacyl-sn-glycerol <=> Glyceride + Carboxylic acid + H+  (cytosol)
   Genes: hmi:soil367_10020

4. Monoacylglycerol Acylhydrolase (rxn15667_c), EC 3.1.1.23, 3.1.1.79
   H2O + Glyceride <=> Carboxylic acid + H+ + Glycerol  (cytosol)

5. ATP:1,2-diacylglycerol 3-phosphotransferase (rxn06139_c), EC 2.7.1.107
   ATP + 1,2-Diacyl-sn-glycerol <=> ADP + H+ + 1,2-diacyl-sn-glycerol 3-phosphate  (cytosol)
   Genes: pcre:NCTC12858_00586

6. Acyl-Coa:1-Acyl-Sn-Glycerol-3-Phosphate 2-O-Acyltransferase (rxn06140_c), EC 2.3.1.51
   1,2-diacyl-sn-glycerol 3-phosphate + CoA + 2 H+ <=> 1-Acyl-sn-glycerol 3-phosphate + Acyl-CoA  (cytosol)
   Genes: pca:Pcar_0644 or pgi:PG_1249 or hmi:soil367_10020

7. Triacylglycerol acylhydrolase (rxn15315_c), EC 3.1.1.3
   Triglyceride + H2O <=> 1,2-Diacyl-sn-glycerol + H+ + Fatty acid  (cytosol)
   Genes: hmi:soil367_10020

Genes: pca:Pcar_0644, pgi:PG_1249, hmi:soil367_10020, pgi:PG_0085, pswu:SY83_20815, pana:BBH88_17135, pcre:NCTC12858_00586